Pathway: Thiamine metabolism - Francisella philomiragia O#319-067
KEGG pathway fpx00730
Organism: Francisella philomiragia O#319-067 (Prokaryotes > Bacteria > other Gammaproteobacteria > Francisella)
The steps and any description are KEGG's general ones. This genome's genes are matched to them by orthology.
Class: Metabolism > Metabolism of cofactors and vitamins

[Thiamine biosynthesis, plants, AIR (+ NAD+) => TMP/thiamine/TPP (module M00897, partly present)]
(1) Glycine + NAD+ => ADP-5-ethyl-4-methylthiazole-2-carboxylate. Reaction R10685. No gene is listed for this step.
(2) ADP-5-ethyl-4-methylthiazole-2-carboxylate => 2-(2-Carboxy-4-methylthiazol-5-yl)ethyl phosphate. Reaction R10711. No gene is listed for this step.
(3) New starting compound: Aminoimidazole ribotide => 4-Amino-2-methyl-5-(phosphooxymethyl)pyrimidine. Aminoimidazole ribotide + S-Adenosyl-L-methionine <=> 4-Amino-2-methyl-5-(phosphooxymethyl)pyrimidine + 5'-Deoxyadenosine + L-Methionine + Formate + CO (R03472, EC 4.1.99.17). Catalysed by phosphomethylpyrimidine synthase: thiC (KU46_1290).
(4) 4-Amino-2-methyl-5-(phosphooxymethyl)pyrimidine => 4-Amino-5-hydroxymethyl-2-methylpyrimidine diphosphate. ATP + 4-Amino-2-methyl-5-(phosphooxymethyl)pyrimidine <=> ADP + 4-Amino-5-hydroxymethyl-2-methylpyrimidine diphosphate (R04509, EC 2.7.4.7). Catalysed by hydroxymethylpyrimidine kinase / phosphomethylpyrimidine kinase / thiamine-phosphate diphosphorylase: thiD (KU46_1294).
(5) 4-Amino-5-hydroxymethyl-2-methylpyrimidine diphosphate + 2-(2-Carboxy-4-methylthiazol-5-yl)ethyl phosphate => Thiamin monophosphate. 4-Amino-5-hydroxymethyl-2-methylpyrimidine diphosphate + 2-(2-Carboxy-4-methylthiazol-5-yl)ethyl phosphate <=> Thiamin monophosphate + Diphosphate + CO2 (R10712, EC 2.5.1.3). Catalysed by hydroxymethylpyrimidine kinase / phosphomethylpyrimidine kinase / thiamine-phosphate diphosphorylase: thiD.
(6) Thiamin monophosphate => Thiamine. Thiamin monophosphate + H2O <=> Thiamine + Orthophosphate (R02135, EC 3.1.3.100). Catalysed by ribosome biogenesis GTPase / thiamine phosphate phosphatase: rsgA (KU46_1113).
(7) Thiamine => Thiamin diphosphate. ATP + Thiamine <=> AMP + Thiamin diphosphate (R00619, EC 2.7.6.2). Catalysed by thiamine pyrophosphokinase: KU46_1221.

[Thiamine salvage pathway, HMP/HET => TMP (module M00899, partly present)]
(1) 5-(2-Hydroxyethyl)-4-methylthiazole => 4-Methyl-5-(2-phosphooxyethyl)thiazole. Reaction R04448. No gene is listed for this step.
(2) New starting compound: 4-Amino-5-hydroxymethyl-2-methylpyrimidine => 4-Amino-2-methyl-5-(phosphooxymethyl)pyrimidine. ATP + 4-Amino-5-hydroxymethyl-2-methylpyrimidine <=> ADP + 4-Amino-2-methyl-5-(phosphooxymethyl)pyrimidine (R03471, EC 2.7.1.49). Catalysed by hydroxymethylpyrimidine kinase / phosphomethylpyrimidine kinase / thiamine-phosphate diphosphorylase: thiD.
(3) 4-Amino-2-methyl-5-(phosphooxymethyl)pyrimidine => 4-Amino-5-hydroxymethyl-2-methylpyrimidine diphosphate. Reaction R04509 (thiD), as in step 4 of module M00897.
(4) 4-Amino-5-hydroxymethyl-2-methylpyrimidine diphosphate + 4-Methyl-5-(2-phosphooxyethyl)thiazole => Thiamin monophosphate. 4-Amino-5-hydroxymethyl-2-methylpyrimidine diphosphate + 4-Methyl-5-(2-phosphooxyethyl)thiazole <=> Diphosphate + Thiamin monophosphate (R03223, EC 2.5.1.3). Catalysed by hydroxymethylpyrimidine kinase / phosphomethylpyrimidine kinase / thiamine-phosphate diphosphorylase: thiD.

[Further reactions]
- 1-Deoxy-D-xylulose 5-phosphate + Iminoglycine + Thiocarboxy-[sulfur-carrier protein] => 2-[(2R,5Z)-2-Carboxy-4-methylthiazol-5(2H)-ylidene]ethyl phosphate. 1-Deoxy-D-xylulose 5-phosphate + Iminoglycine + Thiocarboxy-[sulfur-carrier protein] <=> 2-[(2R,5Z)-2-Carboxy-4-methylthiazol-5(2H)-ylidene]ethyl phosphate + Sulfur-carrier protein + 2 H2O (R10247, EC 2.8.1.10). Catalysed by thiazole synthase: KU46_1293.
- Glycine => Iminoglycine. Glycine + Oxygen <=> Iminoglycine + Hydrogen peroxide (R07463, EC 1.4.3.19). Catalysed by glycine oxidase: KU46_1291.
- Thiamin diphosphate => Thiamin monophosphate. Thiamin diphosphate + H2O <=> Thiamin monophosphate + Orthophosphate (R00615, EC 3.6.1.-). Catalysed by ribosome biogenesis GTPase / thiamine phosphate phosphatase: rsgA.
- Thiamin diphosphate => Thiamin triphosphate. Thiamin diphosphate + ADP <=> Thiamin triphosphate + AMP (R11319, EC 2.7.4.3). Catalysed by adenylate kinase: KU46_1371.
- D-Glyceraldehyde 3-phosphate + Pyruvate => 1-Deoxy-D-xylulose 5-phosphate. Pyruvate + D-Glyceraldehyde 3-phosphate <=> 1-Deoxy-D-xylulose 5-phosphate + CO2 (R05636, EC 2.2.1.7). Catalysed by 1-deoxy-D-xylulose-5-phosphate synthase: dxs (KU46_1579).
- [Enzyme]-cysteine + L-Cysteine => [Enzyme]-S-sulfanylcysteine. [Enzyme]-cysteine + L-Cysteine <=> [Enzyme]-S-sulfanylcysteine + L-Alanine (R07460, EC 2.8.1.7). Catalysed by cysteine desulfurase: KU46_1873.
